# Nitrogen cycle - Mycolicibacterium senegalense
KEGG pathway msen01310
Organism: Mycolicibacterium senegalense (Prokaryotes > Bacteria > Actinomycetota > Mycolicibacterium)
The steps and any description are KEGG's general ones. This genome's genes are matched to them by orthology.
Class: Pathway map

This map is essentially the same as map00910 Nitrogen metabolism, but an emphasis here is how chemical compounds are transformed as a biogeochemical cycle and how different microorganisms are involved in specific transformation processes represented by KEGG module M numbers. They include: nitrogen fixation of converting atmospheric nitrogen to ammonia by diazotrophs, such as Rhizobium and Klebsiella, nitrification or oxidation of ammonia to nitrite and nitrate by denitrifying bacteria, such as Nitrosospira, denitrification or reduction of nitrate ultimately to molecular nitrogen by denitrifying bacteria, such as Pseudomonas, dissimilatory nitrate reduction from nitrate to ammonia by many bacteria including Enterobacteria, and annamox or anaerobic ammonium oxidation for conversion of nitrite and ammonium ion directly to molecular nitrogen by certain Planctomycetota. In the nitrogen cycle, eukaryotes are involved only in the energy-consuming assimilatory nitrate reduction. More details of organism groups responsible for each transformation step can be viewed from Taxonomy mapping.

## Dissimilatory nitrate reduction, nitrate => ammonia (module M00530, complete in this genome)
1. Nitrate => Nitrite. Nitrite + Acceptor + H2O <=> Nitrate + Reduced acceptor (R00798, EC 1.7.99.-). Catalysed by nitrate reductase / nitrite oxidoreductase, alpha subunit: K3U95_21435, K3U95_25290; nitrate reductase / nitrite oxidoreductase, beta subunit: narH (K3U95_21430), narH (K3U95_25295); nitrate reductase gamma subunit: narI (K3U95_21420), narI (K3U95_25305). Alternatively: Nitrate + Hydroquinone <=> Nitrite + Quinone + H2O (R09497, EC 1.7.5.1). Catalysed by nitrate reductase / nitrite oxidoreductase, alpha subunit: K3U95_21435, K3U95_25290; nitrate reductase / nitrite oxidoreductase, beta subunit: narH; nitrate reductase gamma subunit: narI.
2. Nitrite => Ammonia. Ammonia + 3 NAD+ + 2 H2O <=> Nitrite + 3 NADH + 3 H+ (R00787, EC 1.7.1.15). Catalysed by nitrite reductase (NADH) large subunit: nirB (K3U95_01735); nitrite reductase (NADH) small subunit: nirD (K3U95_01740).

## Modules complete in this genome
  Dissimilatory nitrate reduction, nitrate => ammonia (M00530)
